One subsystem of Pseudomonas_E_qingdaonensis_S29_bc29_testmultiplegenomes (TheMEMOLab/SalmonMicrobialGenomeAtlas_SMGA), a genome-scale metabolic model of an organism or community that the file does not name: 8 reactions and 10 genes.
The model file names no subsystems; reactions are grouped by the subsystem or pathway that their identifiers have in BiGG, VMH, KEGG or MetaCyc, so a group may be only a fragment of its pathway.

reaction | equation | compartment | EC | gene rule | PMID
biotin synthase | 2 S-Adenosyl-L-methionine + L-Cysteine + Dethiobiotin => 2 L-Methionine + L-Alanine + Biotin + 2 5'-Deoxyadenosine | cytosol | 2.8.1.6 | Pseudomonas_E_qingdaonensis_S29_bc29__testmultiplegenomes.RAST.CDS.5392 | -
3 oxo glutaryl acp methyl ester synthase | Malonyl-[acyl-carrier protein] + Malonyl-acp-methyl-ester <=> CO2 + ACP + 3-Ketoglutaryl-ACP-methyl-ester | cytosol | - | Pseudomonas_E_qingdaonensis_S29_bc29__testmultiplegenomes.RAST.CDS.2557 or (Pseudomonas_E_qingdaonensis_S29_bc29__testmultiplegenomes.RAST.CDS.423 or Pseudomonas_E_qingdaonensis_S29_bc29__testmultiplegenomes.RAST.CDS.424 or Pseudomonas_E_qingdaonensis_S29_bc29__testmultiplegenomes.RAST.CDS.422) | -
3 oxo glutaryl acp methyl ester reductase | H+ + Nicotinamide adenine dinucleotide phosphate - reduced + 3-Ketoglutaryl-ACP-methyl-ester <=> Nicotinamide adenine dinucleotide phosphate + 3-Hydroxyglutaryl-ACP-methyl-ester | cytosol | 1.1.1.100 | Pseudomonas_E_qingdaonensis_S29_bc29__testmultiplegenomes.RAST.CDS.420 | -
RXN 11477c | 3-Hydroxyglutaryl-ACP-methyl-ester => H2O + Enoylglutaryl-ACP-methyl-esters | cytosol | 4.2.1.59 | Pseudomonas_E_qingdaonensis_S29_bc29__testmultiplegenomes.RAST.CDS.3290 | -
RXN 11478c | H+ + Nicotinamide adenine dinucleotide phosphate - reduced + Enoylglutaryl-ACP-methyl-esters <=> Nicotinamide adenine dinucleotide phosphate + Glutaryl-ACP-methyl-esters | cytosol | 1.3.1.10 | Pseudomonas_E_qingdaonensis_S29_bc29__testmultiplegenomes.RAST.CDS.708 | -
RXN 11479c | Malonyl-[acyl-carrier protein] + Glutaryl-ACP-methyl-esters => CO2 + ACP + 3-Ketopimeloyl-ACP-methyl-esters | cytosol | 2.3.1.41 | Pseudomonas_E_qingdaonensis_S29_bc29__testmultiplegenomes.RAST.CDS.2557 | -
3 oxo pimeloyl acp methyl ester reductase | H+ + Nicotinamide adenine dinucleotide phosphate - reduced + 3-Ketopimeloyl-ACP-methyl-esters <=> Nicotinamide adenine dinucleotide phosphate + 3-hydroxypimeloyl-ACP-methyl-esters | cytosol | 1.1.1.100 | (Pseudomonas_E_qingdaonensis_S29_bc29__testmultiplegenomes.RAST.CDS.2145 or Pseudomonas_E_qingdaonensis_S29_bc29__testmultiplegenomes.RAST.CDS.5898) or Pseudomonas_E_qingdaonensis_S29_bc29__testmultiplegenomes.RAST.CDS.420 | -
RXN 11481c | 3-hydroxypimeloyl-ACP-methyl-esters => H2O + Enoylpimeloyl-ACP-methyl-esters | cytosol | 4.2.1.59 | Pseudomonas_E_qingdaonensis_S29_bc29__testmultiplegenomes.RAST.CDS.3290 | -

Subsystem: biotin biosynthesis I